GCA_040096145.1 (dienerlab/2026_strain_course): biotin-carboxyl carrier protein assembly
Organism: an organism or community that the file does not name
6 reactions and 4 genes.

1. Acetyl-CoA carbon-dioxide ligase, EC 2.1.3.15
   Acetyl-CoA + carboxybiotin -> Malonyl-CoA + BIOT  (cytosol)
   Genes: JBBMFH010000001_1_360 and JBBMFH010000023_1_57

2. Biotin:CoA ligase (AMP-forming), EC 6.3.4.15
   ATP + BIOT -> PPi + Biotinyl-5-AMP  (cytosol)
   Genes: JBBMFH010000044_1_13
   KEGG R01074; MetaNetX MNXR96208

3. Biotinyl-5'-AMP:apo-[carboxylase] ligase (AMP-forming), EC 6.3.4.15
   Biotinyl-5-AMP + Apo-[carboxylase] -> H+ + AMP + Holo-[carboxylase]  (cytosol)
   Genes: JBBMFH010000044_1_13
   KEGG R05145; MetaNetX MNXR109352

4. biotin-carboxyl-carrier-protein:carbon-dioxide ligase (ADP-forming), EC 6.3.4.14
   ATP + H2CO3 + Holo-[carboxylase] -> Phosphate + H+ + ADP + Carboxybiotin-carboxyl-carrier protein  (cytosol)
   Genes: JBBMFH010000007_1_150
   KEGG R04385; MetaNetX MNXR96330

5. Acetyl-CoA:carbon-dioxide ligase (ADP-forming), EC 2.1.3.15
   Acetyl-CoA + Carboxybiotin-carboxyl-carrier protein -> Malonyl-CoA + Holo-[carboxylase]  (cytosol)
   Genes: JBBMFH010000001_1_360 and JBBMFH010000023_1_57
   KEGG R04386; MetaNetX MNXR95220

6. Biotin:apo-[acetyl-CoA:carbondioxide ligase (ADP-forming)] ligase (AMP-forming), EC 6.3.4.15
   ATP + BIOT + Apo-[acetyl-CoA carboxylase] -> PPi + H+ + AMP + Holo-[acetyl-CoA carboxylase]  (cytosol)
   Genes: JBBMFH010000044_1_13
   KEGG R04562; MetaNetX MNXR108967

Genes: JBBMFH010000044_1_13, JBBMFH010000001_1_360, JBBMFH010000023_1_57, JBBMFH010000007_1_150